One subsystem of Thermotoga_maritima_MSB8_GCF_000008545.1 (wupeng1998/PEAR), a genome-scale metabolic model of Thermotoga maritima MSB8: 29 reactions and 6 genes.
The model file names no subsystems; reactions are grouped by the subsystem or pathway that their identifiers have in BiGG, VMH, KEGG or MetaCyc, so a group may be only a fragment of its pathway.

1. octadecanoyl-[acp]:NAD+ trans-2-oxidoreductase
   H+ + NADH + Trans-octadec-2-enoyl-[acyl-carrier protein] → Octadecanoyl-[acyl-carrier protein], Stearoyl-[acyl-carrier protein] + NAD+  (cytosol)
   Genes: WP_004080864.1

2. X
   Acetoacetyl-[acp] + H+ + NADPH ⇌ (3R)-3-Hydroxybutanoyl-[acyl-carrier protein] + NADP+  (cytosol)
   Genes: WP_004082240.1

3. X
   (3R)-3-Hydroxybutanoyl-[acyl-carrier protein] ⇌ But-2-enoyl-[acyl-carrier protein] + H2O  (cytosol)
   Genes: WP_004080862.1

4. 3-oxoacyl-[acyl-carrier-protein] reductase (n-C4:0)
   (R)-3-Hydroxybutanoyl-[acyl-carrier protein] + NADP+ ⇌ Acetoacetyl-ACP + H+ + NADPH  (cytosol)
   Genes: WP_004083016.1

5. X
   Acyl carrier protein + Propanoyl-CoA → CoA + Propanoyl-ACP  (cytosol)
   Genes: WP_004080862.1

6. X
   Butyryl acyl carrier protein + H+ + Malonyl acyl carrier protein → CO2 + Holo[acp] + 3-oxo-hexanoyl-[acp]  (cytosol)
   Genes: WP_004080861.1

7. X
   H+ + NADPH + 3-oxo-hexanoyl-[acp] → (3R)-3-hydroxyhexanoyl-[acp] + NADP+  (cytosol)
   Genes: WP_004082240.1

8. X
   (3R)-3-hydroxyhexanoyl-[acp] ⇌ H2O + Trans hex-2-enoyl-[acp]  (cytosol)
   Genes: WP_004080862.1

9. X
   H+ + NADPH + Trans hex-2-enoyl-[acp] → Hexanoyl acyl carrier protein + NADP+  (cytosol)
   Genes: WP_004080864.1

10. X
   H+ + Hexanoyl acyl carrier protein + Malonyl acyl carrier protein → CO2 + Holo[acp] + 3-oxo-octanoyl-[acp]  (cytosol)
   Genes: WP_004080861.1

11. X
   H+ + NADPH + 3-oxo-octanoyl-[acp] → (3R)-3-hydroxyoctanoyl-[acp] + NADP+  (cytosol)
   Genes: WP_004082240.1

12. X
   (3R)-3-hydroxyoctanoyl-[acp] ⇌ H2O + Trans oct-2-enoyl-[acp]  (cytosol)
   Genes: WP_004080862.1

13. X
   H+ + NADPH + Trans oct-2-enoyl-[acp] → NADP+ + Octanoyl acyl carrier protein  (cytosol)
   Genes: WP_004082240.1

14. X
   H+ + Malonyl acyl carrier protein + Octanoyl acyl carrier protein → CO2 + Holo[acp] + 3-oxo-decanoyl-[acp]  (cytosol)
   Genes: WP_004080861.1

15. X
   H+ + NADPH + 3-oxo-decanoyl-[acp] → (3R)-3-hydroxydecanoyl-[acp] + NADP+  (cytosol)
   Genes: WP_004082240.1

16. X
   (3R)-3-hydroxydecanoyl-[acp] ⇌ (2E)-dec-2-enoyl-[acp] + H2O  (cytosol)
   Genes: WP_004080862.1

17. X
   (2E)-dec-2-enoyl-[acp] + H+ + NADPH → Decanoyl acyl carrier protein + NADP+  (cytosol)
   Genes: WP_004080864.1

18. X
   Decanoyl acyl carrier protein + H+ + Malonyl acyl carrier protein → CO2 + Holo[acp] + 3-oxo-dodecanoyl-[acp]  (cytosol)
   Genes: WP_004080861.1

19. X
   H+ + NADPH + 3-oxo-dodecanoyl-[acp] → (3R)-3-hydroxydodecanoyl-[acp] + NADP+  (cytosol)
   Genes: WP_004082240.1

20. X
   (3R)-3-hydroxydodecanoyl-[acp] → (2E)-dodec-2-enoyl-[acp] + H2O  (cytosol)
   Genes: WP_004080862.1

21. X
   (2E)-dodec-2-enoyl-[acp] + H+ + NADPH → Dodecanoyl-[acp] + NADP+  (cytosol)
   Genes: WP_004080864.1

22. X
   Dodecanoyl-[acp] + H+ + Malonyl acyl carrier protein → CO2 + Holo[acp] + 3-oxo-myristoyl-[acp]  (cytosol)
   Genes: WP_004080861.1

23. X
   H+ + NADPH + 3-oxo-myristoyl-[acp] → (3R)-3-hydroxymyristoyl-[acp] + NADP+  (cytosol)
   Genes: WP_004082240.1

24. X
   (3R)-3-hydroxymyristoyl-[acp] ⇌ H2O + Trans tetradec-2-enoyl-[acp]  (cytosol)
   Genes: WP_004080862.1

25. X
   H+ + NADPH + Trans tetradec-2-enoyl-[acp] → Myristoyl-[acp] + NADP+  (cytosol)
   Genes: WP_004080864.1

26. X
   H+ + Malonyl acyl carrier protein + Myristoyl-[acp] → CO2 + Holo[acp] + 3-oxo-palmitoyl-[acp]  (cytosol)
   Genes: WP_004080861.1

27. X
   H+ + NADPH + 3-oxo-palmitoyl-[acp] → NADP+ + (3R)-3hydroxypalmitoyl-[acp]  (cytosol)
   Genes: WP_004082240.1

28. PG160 desaturase  pg C160  pg C161d9
   2 H+ + 2 NADPH + 2 O2 + Phosphatidylglycerol (dihexadecanoyl, n-C16:0) → 4 H2O + 2 NADP+ + Phosphatidylglycerol (dihexadec-9-enoyl, n-C16:1)  (cytosol)
   Genes: Unknow

29. PE160 desaturase  pe C160  pe C161d9
   2 H+ + 2 NADPH + 2 O2 + Phosphatidylethanolamine (dihexadecanoyl, n-C16:0) → 4 H2O + 2 NADP+ + Phosphatidylethanolamine (dihexadec-9enoyl, n-C16:1)  (cytosol)
   Genes: Unknow

Subsystem: Fatty acid biosynthesis